D-Arginine and D-ornithine metabolism in Bacillus amyloliquefaciens IT-45
Subsystem of Path2Models BMID000000142558, a genome-scale metabolic model of Bacillus amyloliquefaciens IT-45. It holds 3 reactions and 1 gene.
The model assigns no subsystems; reactions are grouped by the KEGG pathway of their KEGG reaction, so a group may be only a fragment of its pathway. Arrows are two-way because the pipeline did not curate directions.

reaction | equation | compartment | EC | gene rule | PMID
D-Arginine:2-oxoglutarate aminotransferase | D-argininium(1+) + a 2-oxocarboxylate ⇌ 5-guanidino-2-oxopentanoate + a D-amino acid | intracellular | 2.6.1.21 | KSO_014925 | -
D-Ornithine:2-oxoglutarate aminotransferase | D-ornithinium(1+) + a 2-oxocarboxylate ⇌ 5-amino-2-oxopentanoic acid zwitterion + a D-amino acid | intracellular | 2.6.1.21 | KSO_014925 | -
D-Ornithine:oxygen oxidoreductase (deaminating) | NH4(+) + 5-amino-2-oxopentanoic acid zwitterion + hydrogen peroxide ⇌ D-ornithinium(1+) + H2O + dioxygen | intracellular | 1.4.3.3 | KSO_014925 | -